Generated by homology with MetaCyc database (JunGeng/Microbiota-D3): 5-aminoimidazole ribonucleotide biosynthesis II
Organism: Bifidobacterium longum NCC2705
4 reactions and 4 genes.

1. phosphoribosylaminemdashglycine ligase;phosphoribosylglycinamidine synthetase;phosphoribosylglycinamide ligase, EC 6.3.4.13
   5-phospho-beta-D-ribosylamine + ATP + glycine → N1-(5-phospho-beta-D-ribosyl)glycinamide + ADP + H+ + phosphate  (system)
   Genes: NP_696294.1

2. phosphoribosylglycinamide formyltransferase
   N1-(5-phospho-beta-D-ribosyl)glycinamide + ATP + formate → N2-formyl-N1-(5-phospho-beta-D-ribosyl)glycinamide + ADP + H+ + phosphate  (system)
   Genes: NP_696277.1

3. phosphoribosylformylglycinamidine cyclo-ligase;phosphoribosylformylglycinamide cyclo-ligase;phosphoribosylaminoimidazole synthetase, EC 6.3.3.1
   2-(formamido)-N1-(5-phospho-beta-D-ribosyl)acetamidine + ATP → 5-amino-1-(5-phospho-beta-D-ribosyl)imidazole + ADP + H+ + phosphate  (system)
   Genes: NP_696293.1

4. amidophosphoribosyltransferase;phosphoribosylpyrophosphate amidotransferase, EC 2.4.2.14
   5-phospho-beta-D-ribosylamine + L-glutamate + diphosphate ⇌ L-glutamine + 5-phospho-alpha-D-ribose 1-diphosphate + H2O  (system)
   Genes: NP_696292.1